Arginine and proline metabolism in Thermus oshimai JL-2
Subsystem of KBase model GCF_000309885.1, a genome-scale metabolic model of Thermus oshimai JL-2. It holds 24 reactions and 20 genes.
The model file names no subsystems; reactions are grouped by the subsystem or pathway that their identifiers have in BiGG, VMH, KEGG or MetaCyc, so a group may be only a fragment of its pathway.

- 2-Oxoglutarate + N-Acetylornithine <-> L-Glutamate + 2-Acetamido-5-oxopentanoate in the cytosol. N2-Acetyl-L-ornithine:2-oxoglutarate aminotransferase (EC 2.6.1.11), encoded by THEOS_RS04595 and lysJ [THEOS_RS10150].
- ATP + L-Glutamate <-> ADP + L-Glutamyl 5-phosphate in the cytosol. ATP:L-glutamate 5-phosphotransferase (EC 2.7.2.11), encoded by proB [THEOS_RS10095].
- NADPH + H+ + L-Glutamyl 5-phosphate -> NADP + Phosphate + L-Glutamate5-semialdehyde in the cytosol. L-glutamate-5-semialdehyde:NADP+ 5-oxidoreductase (phosphorylating) (EC 1.2.1.41), encoded by THEOS_RS10090.
- L-Glutamate5-semialdehyde -> H2O + H+ + 1-Pyrroline-5-carboxylate in the cytosol. L-glutamate 5-semialdehyde dehydratase (spontaneous), no gene assigned.
- FAD + L-Proline <-> FADH2 + 1-Pyrroline-5-carboxylate in the cytosol. Proline dehydrogenase (EC 1.5.99.8), encoded by THEOS_RS07750.
- NADP + L-Proline <-> NADPH + 2 H+ + 1-Pyrroline-5-carboxylate in the cytosol. L-Proline:NADP+ 5-oxidoreductase (EC 1.5.1.2), encoded by proC [THEOS_RS06645].
- NAD + L-Proline <-> NADH + 2 H+ + 1-Pyrroline-5-carboxylate in the cytosol. L-Proline:NAD+ 5-oxidoreductase (EC 1.5.1.2), encoded by proC [THEOS_RS06645].
- H2O + NAD + L-Glutamate5-semialdehyde -> NADH + L-Glutamate + 2 H+ in the cytosol. L-Glutamate 5-semialdehyde:NAD+ oxidoreductase (EC 1.2.1.88, 1.5.1.12), encoded by pruA [THEOS_RS07745].
- Acetyl-CoA + L-Glutamate -> CoA + H+ + N-Acetyl-L-glutamate in the cytosol. Acetyl-CoA:L-glutamate N-acetyltransferase (EC 2.3.1.1), encoded by argJ [THEOS_RS06075].
- L-Glutamate + N-Acetylornithine <-> Ornithine + N-Acetyl-L-glutamate in the cytosol. N2-Acetyl-L-ornithine:L-glutamate N-acetyltransferase (EC 2.3.1.35), encoded by argJ [THEOS_RS06075].
- Ornithine -> NH3 + L-Proline in the cytosol. L-ornithine ammonia-lyase (cyclizing; L-proline-forming) (EC 4.3.1.12), encoded by THEOS_RS05450.
- H2O + N-Acetylornithine <-> Acetate + Ornithine in the cytosol. N2-Acetyl-L-ornithine amidohydrolase (EC 3.5.1.14, 3.5.1.16), encoded by THEOS_RS12135 and THEOS_RS00720.
- Ornithine + Carbamoylphosphate -> Phosphate + H+ + Citrulline in the cytosol. Carbamoyl-phosphate:L-ornithine carbamoyltransferase (EC 2.1.3.3), encoded by argF [THEOS_RS06090].
- Ornithine + H+ -> CO2 + Putrescine in the cytosol. L-ornithine carboxy-lyase (putrescine-forming) (EC 4.1.1.17), no gene assigned.
- ATP + N-Acetyl-L-glutamate <-> ADP + n-acetylglutamyl-phosphate in the cytosol. ATP:N-acetyl-L-glutamate 5-phosphotransferase (EC 2.7.2.8), encoded by argB [THEOS_RS00085].
- NADPH + H+ + n-acetylglutamyl-phosphate -> NADP + Phosphate + 2-Acetamido-5-oxopentanoate in the cytosol. N-acetyl-L-glutamate-5-semialdehyde:NADP+ 5-oxidoreductase (phosphrylating) (EC 1.2.1.38), encoded by argC [THEOS_RS09570] and argC [THEOS_RS06080].
- H2O + 4-Guanidinobutanamide -> NH3 + 4-Guanidinobutanoate in the cytosol. 4-Guanidinobutanamide amidohydrolase (EC 3.5.1.4), encoded by THEOS_RS04560.
- L-Arginine + H+ -> CO2 + Agmatine in the cytosol. L-arginine carboxy-lyase (agmatine-forming) (EC 4.1.1.19), encoded by speA [THEOS_RS01950].
- H2O + Agmatine -> Urea + Putrescine in the cytosol. Agmatine amidinohydrolase (EC 3.5.3.11), encoded by speB [THEOS_RS07420].
- H2O + L-Arginine -> Ornithine + Urea in the cytosol. L-Arginine amidinohydrolase (EC 3.5.3.1), encoded by rocF [THEOS_RS03340].
- FAD + trans-4-Hydroxy-L-proline <-> FADH2 + 3-Hydroxy-L-1-pyrroline-5-carboxylate in the cytosol. trans-4-Hydroxy-L-proline:(acceptor) oxidoreductase (EC 1.5.-.-), encoded by THEOS_RS07750.
- H2O + NADP + 4-Aminobutanal -> NADPH + 2 H+ + GABA in the cytosol. 4-Aminobutyraldehyde:NAD+ oxidoreductase (EC 1.2.1.3), encoded by THEOS_RS07650.
- H2O + NAD + 4-Aminobutanal -> NADH + 2 H+ + GABA in the cytosol. 4-aminobutanal:NAD+ 1-oxidoreductase (EC 1.2.1.-, 1.2.1.19, 1.2.1.3), encoded by THEOS_RS07650.
- H2O + 3 H+ + Allophanate -> 2 CO2 + 2 NH3 in the cytosol. Urea-1-carboxylate amidohydrolase (EC 3.5.1.54), encoded by pxpB [THEOS_RS04905].